Pathway: One carbon pool by folate - Vreelandella neptunia MSP3
KEGG pathway half00670
Organism: Vreelandella neptunia MSP3 (Prokaryotes > Bacteria > other Gammaproteobacteria > Vreelandella)
Projected from a reference pathway through KEGG orthologs, so not all of it need apply to this organism.
Only part of this genome's gene assignments is listed here.
Class: Metabolism > Metabolism of cofactors and vitamins

C1-unit interconversion, prokaryotes (module M00140, partly present):
1) Tetrahydrofolate <=> 5,10-Methylenetetrahydrofolate. 5,10-Methylenetetrahydrofolate + Glycine + H2O <=> Tetrahydrofolate + L-Serine (R00945, EC 2.1.2.1). Catalysed by glycine hydroxymethyltransferase: glyA (QEN58_02060), glyA (QEN58_06035).
2) 5,10-Methylenetetrahydrofolate <=> 5,10-Methenyltetrahydrofolate. 5,10-Methylenetetrahydrofolate + NADP+ <=> 5,10-Methenyltetrahydrofolate + NADPH (R01220, EC 1.5.1.5). Catalysed by methylenetetrahydrofolate dehydrogenase (NADP+) / methenyltetrahydrofolate cyclohydrolase: folD (QEN58_09125).
3) 5,10-Methenyltetrahydrofolate <=> 10-Formyltetrahydrofolate. 5,10-Methenyltetrahydrofolate + H2O <=> 10-Formyltetrahydrofolate + H+ (R01655, EC 3.5.4.9). Catalysed by methylenetetrahydrofolate dehydrogenase (NADP+) / methenyltetrahydrofolate cyclohydrolase: folD.
4) 10-Formyltetrahydrofolate <=> Tetrahydrofolate. Reaction R00943.

Further reactions:
* Choline => Betaine aldehyde. Choline + Acceptor <=> Betaine aldehyde + Reduced acceptor (R01025, EC 1.1.99.1). Catalysed by choline dehydrogenase: betA (QEN58_08195).
* L-Methionine => S-Adenosyl-L-methionine. Orthophosphate + Diphosphate + S-Adenosyl-L-methionine <=> ATP + L-Methionine + H2O (R00177, EC 2.5.1.6). Catalysed by S-adenosylmethionine synthetase: metK (QEN58_01805).
* 5-Methyltetrahydrofolate <=> Tetrahydrofolate. 5-Methyltetrahydrofolate + L-Homocysteine <=> Tetrahydrofolate + L-Methionine (R00946, EC 2.1.1.13). Catalysed by 5-methyltetrahydrofolate--homocysteine methyltransferase: metH (QEN58_09425).
* Tetrahydrofolate <=> 5,10-Methylenetetrahydrofolate. [Protein]-S8-aminomethyldihydrolipoyllysine + Tetrahydrofolate <=> Dihydrolipoylprotein + 5,10-Methylenetetrahydrofolate + Ammonia (R04125, EC 2.1.2.10). Catalysed by glycine cleavage system T protein (aminomethyltransferase): gcvT (QEN58_09050).
* Dihydrofolate <=> Tetrahydrofolate. Tetrahydrofolate + NAD+ <=> Dihydrofolate + NADH + H+ (R00936, EC 1.5.1.3). Catalysed by dihydrofolate reductase: QEN58_06435.
* Dihydrofolate <=> Tetrahydrofolate. Tetrahydrofolate + NADP+ <=> Dihydrofolate + NADPH + H+ (R00939, EC 1.5.1.3). Catalysed by dihydrofolate reductase: QEN58_06435.
* 5,10-Methylenetetrahydrofolate => 5-Methyltetrahydrofolate. 5-Methyltetrahydrofolate + NAD+ <=> 5,10-Methylenetetrahydrofolate + NADH + H+ (R07168, EC 1.5.1.54). Catalysed by methylenetetrahydrofolate reductase (NADH): metF (QEN58_01820).
* 5,10-Methenyltetrahydrofolate => Folinic acid. Folinic acid <=> 5,10-Methenyltetrahydrofolate + H2O (R02300, EC 2.1.2.10). Catalysed by glycine cleavage system T protein (aminomethyltransferase): gcvT.
* 5,10-Methenyltetrahydrofolate => Tetrahydrofolate. 5'-Phosphoribosylglycinamide + 5,10-Methenyltetrahydrofolate + H2O <=> 5'-Phosphoribosyl-N-formylglycinamide + Tetrahydrofolate (R04326, EC 2.1.2.2). Catalysed by phosphoribosylglycinamide formyltransferase 1: purN (QEN58_10605).
* 10-Formyltetrahydrofolate => Tetrahydrofolate. 10-Formyltetrahydrofolate + H2O <=> Formate + Tetrahydrofolate (R00944, EC 3.5.1.10). Catalysed by formyltetrahydrofolate deformylase: purU (QEN58_02085), purU (QEN58_10485).
* 10-Formyltetrahydrofolate <=> Tetrahydrofolate. 10-Formyltetrahydrofolate + 5'-Phosphoribosylglycinamide <=> Tetrahydrofolate + 5'-Phosphoribosyl-N-formylglycinamide (R04325, EC 2.1.2.2). Catalysed by phosphoribosylglycinamide formyltransferase 1: purN.
* 10-Formyltetrahydrofolate <=> Tetrahydrofolate. 10-Formyltetrahydrofolate + 1-(5'-Phosphoribosyl)-5-amino-4-imidazolecarboxamide <=> Tetrahydrofolate + 1-(5'-Phosphoribosyl)-5-formamido-4-imidazolecarboxamide (R04560, EC 2.1.2.3). Catalysed by phosphoribosylaminoimidazolecarboxamide formyltransferase / IMP cyclohydrolase: purH (QEN58_08405).
* Folate => Tetrahydrofolate. Tetrahydrofolate + 2 NAD+ <=> Folate + 2 NADH + 2 H+ (R00937, EC 1.5.1.3). Catalysed by dihydrofolate reductase: QEN58_06435.
* Folate => Tetrahydrofolate. Tetrahydrofolate + 2 NADP+ <=> Folate + 2 NADPH + 2 H+ (R00940, EC 1.5.1.3). Catalysed by dihydrofolate reductase: QEN58_06435.
* Folate <=> Dihydrofolate. Dihydrofolate + NAD+ <=> Folate + NADH + H+ (R02235, EC 1.5.1.3). Catalysed by dihydrofolate reductase: QEN58_06435.
* Folate <=> Dihydrofolate. Dihydrofolate + NADP+ <=> Folate + NADPH + H+ (R02236, EC 1.5.1.3). Catalysed by dihydrofolate reductase: QEN58_06435.

Other genes on the map:
* gcvP (QEN58_09035): glycine cleavage system P protein (glycine dehydrogenase) [K00281; EC 1.4.4.2]
* lpdA (QEN58_05475): dihydrolipoyl dehydrogenase [K00382; EC 1.8.1.4]
* gcvH (QEN58_09040): glycine cleavage system H protein [K02437]

Modules complete in this genome:
* Glycine cleavage system (M00621)
